Cell Envelope Biosynthesis in an organism or community that the file does not name
Subsystem of Streptomyces_YR139_pacbio.gbk_genome_proteins_newids (pranjan77/syncom_tests), a genome-scale metabolic model of an organism or community that the file does not name. It holds 8 reactions and 8 genes.
The model file names no subsystems; reactions are grouped by the subsystem or pathway that their identifiers have in BiGG, VMH, KEGG or MetaCyc, so a group may be only a fragment of its pathway.

1. D-alanine-D-alanine ligase (reversible) (ALAALAr), EC 6.3.2.4
   2 D-Alanine + ATP <=> ADP + D-Alanyl-D-alanine + H+ + Phosphate  (cytosol)
   Genes: Streptomyces_YR139_pacbio_PROKKA_03522
   Rhea 11224, 11225; KEGG R01150; MetaNetX MNXR95678

2. UDP-N-acetylmuramoyl-L-alanyl-D-glutamyl-meso-2,6-diaminopimeloyl-D-alanyl-D-alanine synthetase (UGMDDS), EC 6.3.2.10
   D-Alanyl-D-alanine + ATP + UDP-N-acetylmuramoyl-L-alanyl-D-gamma-glutamyl-meso-2,6-diaminopimelate => ADP + H+ + Phosphate + UDP-N-acetylmuramoyl-L-alanyl-D-glutamyl-meso-2,6-diaminopimeloyl-D-alanyl-D-alanine  (cytosol)
   Genes: Streptomyces_YR139_pacbio_PROKKA_07965
   MetaNetX MNXR105094

3. Phospho-N-acetylmuramoyl-pentapeptide-transferase (meso-2,6-diaminopimelate) (PAPPT3), EC 2.7.8.13
   Undecaprenyl phosphate + UDP-N-acetylmuramoyl-L-alanyl-D-glutamyl-meso-2,6-diaminopimeloyl-D-alanyl-D-alanine => Undecaprenyl-diphospho-N-acetylmuramoyl-L-alanyl-D-glutamyl-meso-2,6-diaminopimeloyl-D-alanyl-D-alanine + UMP  (cytosol)
   Genes: Streptomyces_YR139_pacbio_PROKKA_07966
   MetaNetX MNXR102373

4. UDP-N-acetylglucosamine-N-acetylmuramyl-(pentapeptide)pyrophosphoryl-undecaprenol N-acetylglucosamine transferase (UAGPT3), EC 2.4.1.227
   UDP-N-acetyl-D-glucosamine + Undecaprenyl-diphospho-N-acetylmuramoyl-L-alanyl-D-glutamyl-meso-2,6-diaminopimeloyl-D-alanyl-D-alanine => H+ + Undecaprenyl-diphospho-N-acetylmuramoyl-(N-acetylglucosamine)-L-ala-D-glu-meso-2,6-diaminopimeloyl-D-ala-D-ala + UDP  (cytosol)
   Genes: Streptomyces_YR139_pacbio_PROKKA_07969
   Rhea 31227, 31228; KEGG R05032, R06174; MetaNetX MNXR139325

5. Fatty-acid-CoA ligase (octadecenoate transport via vectoral Co-A coupling) (FACOAL181t2pp)
   ATP [cytosol] + CoA [cytosol] + H+ [periplasm] + Octadecenoate (n-C18:1) [periplasm] => AMP [cytosol] + H+ [cytosol] + Octadecenoyl-CoA (n-C18:1CoA) [cytosol] + Diphosphate [cytosol]
   Genes: Streptomyces_YR139_pacbio_PROKKA_00904 or Streptomyces_YR139_pacbio_PROKKA_06008
   MetaNetX MNXR99173

6. Glutamate racemase (GLUR), EC 5.1.1.3
   D-Glutamate <=> L-Glutamate  (cytosol)
   Genes: Streptomyces_YR139_pacbio_PROKKA_01014 or Streptomyces_YR139_pacbio_PROKKA_03936
   Rhea 12813, 12814; KEGG R00260; MetaNetX MNXR100288

7. Undecaprenyl-diphosphatase (periplasm) (UDCPDPex)
   H2O + Undecaprenyl diphosphate => H+ + Phosphate + Undecaprenyl phosphate  (extracellular space)
   Rhea 17069, 17070; MetaNetX MNXR105042

8. Undecaprenyl phosphate transport (external to cytoplasm) (UDCPPtexi)
   Undecaprenyl phosphate [extracellular space] => Undecaprenyl phosphate [cytosol]
   MetaNetX MNXR105045